Lipopolysaccharide biosynthesis in an organism or community that the file does not name
Subsystem of Blochmannia floridanus (ModelSEED/ProjectNotebooks), a genome-scale metabolic model of an organism or community that the file does not name. It holds 18 reactions and 15 genes.
The model file names no subsystems; reactions are grouped by the subsystem or pathway that their identifiers have in BiGG, VMH, KEGG or MetaCyc, so a group may be only a fragment of its pathway.

1. sedoheptulose 7-phosphate isomerase, EC 5.3.1.28
   Sedoheptulose7-phosphate ⇌ D-Glycero-D-manno-heptose7-phosphate  (cytosol)
   Genes: peg_212

2. D-glycero-D-manno-heptose 7-phosphate kinase, EC 2.7.1.167
   ATP + D-Glycero-D-manno-heptose7-phosphate ⇌ D-Glycero-D-manno-heptose1-7-bisphosphate + ADP  (cytosol)
   Genes: peg_60

3. D-glycero-D-manno-heptose 1,7-bisphosphate phosphatase, EC 3.1.3.82
   D-Glycero-D-manno-heptose1-7-bisphosphate + H2O → H+ + Phosphate + D-Glycero-D-manno-heptose1-phosphate  (cytosol)
   Genes: INITIAL

4. D-glycero-D-manno-hepose 1-phosphate adenyltransferase, EC 2.7.7.70
   ATP + D-Glycero-D-manno-heptose1-phosphate ⇌ PPi + ADP-D-glycero-D-manno-heptose  (cytosol)
   Genes: peg_60

5. ADP-D-glycero-D-manno-heptose 6-epimerase, EC 5.1.3.20
   ADP-D-glycero-D-manno-heptose ⇌ ADP-L-glycero-D-manno-heptose  (cytosol)
   Genes: peg_566

6. 2-Dehydro-3-deoxy-D-octonate-8-phosphate, EC 2.5.1.55, 4.1.2.16
   D-Arabinose5-phosphate + Phosphoenolpyruvate + H2O → 3-Deoxy-D-manno-octulosonate8-phosphate + H+ + Phosphate  (cytosol)
   Genes: peg_331

7. 3-Deoxy-D-manno-octulosonate-8-phosphate 8-phosphohydrolase, EC 3.1.3.45
   3-Deoxy-D-manno-octulosonate8-phosphate + H2O → KDO + H+ + Phosphate  (cytosol)
   Genes: GAP

8. CTP:3-deoxy-D-manno-octulosonate cytidylyltransferase, EC 2.7.7.38
   KDO + CTP → PPi + CMP-KDO  (cytosol)
   Genes: peg_356

9. 3-deoxy-D-manno-octulosonic acid transferase, EC 2.4.99.12
   Lipid IV(A) + CMP-KDO ⇌ KDO-lipid IV(A) + CMP  (cytosol)
   Genes: peg_569

10. 3-deoxy-D-manno-octulosonic acid transferase, EC 2.4.99.13
   KDO-lipid IV(A) + CMP-KDO ⇌ kdo2-lipid iva + CMP  (cytosol)
   Genes: peg_569

11. Endotoxin Synthesis (lauroyl transferase), EC 2.3.1.-, 2.3.1.241
   kdo2-lipid iva + Dodecanoyl-ACP → ACP + Lauroyl-KDO2-lipid IV(A)  (cytosol)
   Genes: peg_391

12. Endotoxin Synthesis (myristoyl transferase), EC 2.3.1.-
   Myristoyl-ACP + Lauroyl-KDO2-lipid IV(A) → ACP + kdo2-lipid a  (cytosol)
   Genes: INITIAL

13. (R)-3-Hydroxytetradecanoly-[acyl-carrier-protein]:UDP-N-acetyl-, EC 2.3.1.129
   UDP-N-acetylglucosamine + HMA → UDP-3-O-(beta-hydroxymyristoyl)-N-acetylglucosamine + ACP  (cytosol)
   Genes: peg_268

14. UDP-3-O-acetylglucosamine deacetylase, EC 3.5.1.108
   UDP-3-O-(beta-hydroxymyristoyl)-N-acetylglucosamine + H2O ⇌ Acetate + UDP-3-O-(beta-hydroxymyristoyl)-D-glucosamine  (cytosol)
   Genes: peg_140

15. UDP-3-O-(3-hydroxymyristoyl)glucosamine acyltransferase, EC 2.3.1.191
   HMA + UDP-3-O-(beta-hydroxymyristoyl)-D-glucosamine → UDP-2,3-bis(3-hydroxytetradecanoyl)glucosamine + H+ + ACP  (cytosol)
   Genes: peg_266

16. UDP-2,3-bis(3-hydroxytetradecanoyl)glucosamine diphosphatase, EC 3.6.1.54
   UDP-2,3-bis(3-hydroxytetradecanoyl)glucosamine + H2O → UMP + Lipid X  (cytosol)
   Genes: peg_288

17. UDP-2,3-bis(3-hydroxytetradecanoyl)-beta-D-glucosamine:2,3-bis-(3-, EC 2.4.1.182
   UDP-2,3-bis(3-hydroxytetradecanoyl)glucosamine + Lipid X ⇌ Lipid A disaccharide + UDP  (cytosol)
   Genes: peg_269

18. ATP:2,3,2',3'-tetrakis(3-hydroxytetradecanoyl)-D-glucosaminyl-beta-, EC 2.7.1.130
   ATP + Lipid A disaccharide ⇌ ADP + Lipid IV(A)  (cytosol)
   Genes: peg_358

Genes: peg_569, peg_358, peg_60, INITIAL, peg_212, peg_331, GAP, peg_356, peg_566, peg_140, peg_288, peg_269, peg_266, peg_268, peg_391